One subsystem of iECO111_1330 (pascalaldo/bigg_models_data), a genome-scale metabolic model of an organism or community that the file does not name: 248 reactions and 26 genes (part 2 of 2).
The model file names no subsystems; reactions are grouped by the subsystem or pathway that their identifiers have in BiGG, VMH, KEGG or MetaCyc, so a group may be only a fragment of its pathway.

- applipoprotein + phosphatidylethanolamine (dihexadecanoyl, n-C16:0) => 2-Acyl-sn-glycero-3-phosphoethanolamine (n-C16:0) + lipoprotein in the periplasm. apolipoprotein N-acyltransferase (phosphatidylethanolamine, periplasm), encoded by ECO111_0687 and ECO111_2146.
- Acetol + H+ + Nicotinamide adenine dinucleotide - reduced => (R)-Propane-1,2-diol + Nicotinamide adenine dinucleotide in the cytosol. aldose reductase (acetol), encoded by ECO111_4771.
- sn-Glycero-3-phosphocholine + H2O => Choline + Glycerol 3-phosphate + H+ in the cytosol. Glycerophosphodiester phosphodiesterase (Glycerophosphocholine) (EC 3.1.4.2, 3.1.4.46), encoded by ECO111_4257.
- sn-Glycero-3-phosphocholine + H2O => Choline + Glycerol 3-phosphate + H+ in the periplasm. Glycerophosphodiester phosphodiesterase (Glycerophosphocholine) (EC 3.1.4.2, 3.1.4.46), encoded by ECO111_2991.
- Glycerophosphoserine + H2O => Glycerol 3-phosphate + H+ + L-Serine in the cytosol. Glycerophosphodiester phosphodiesterase (Glycerophosphoserine) (EC 3.1.4.46), encoded by ECO111_4257.
- Glycerophosphoserine + H2O => Glycerol 3-phosphate + H+ + L-Serine in the periplasm. Glycerophosphodiester phosphodiesterase (Glycerophosphoserine) (EC 3.1.4.46), encoded by ECO111_2991.
- sn-Glycero-3-phospho-1-inositol + H2O => Glycerol 3-phosphate + H+ + myo-Inositol in the cytosol. Glycerophosphodiester phosphodiesterase (Glycerophosphoinositol) (EC 3.1.4.44), encoded by ECO111_4257.
- sn-Glycero-3-phospho-1-inositol + H2O => Glycerol 3-phosphate + H+ + myo-Inositol in the periplasm. Glycerophosphodiester phosphodiesterase (Glycerophosphoinositol) (EC 3.1.4.44), encoded by ECO111_2991.
- 2-dodecanoyl-sn-glycerol 3-phosphate + H2O => Dodecanoate (n-C12:0) + Glycerol 3-phosphate + 2 H+ in the cytosol. Lysophospholipase L2 (2-acylglycerophosphotidate, n-C12:0) (EC 3.1.1.5), encoded by ECO111_4653.
- 2-tetradecanoyl-sn-glycerol 3-phosphate + H2O => Glycerol 3-phosphate + 2 H+ + tetradecanoate (n-C14:0) in the cytosol. Lysophospholipase L2 (2-acylglycerophosphotidate, n-C14:0) (EC 3.1.1.5), encoded by ECO111_4653.
- 2-tetradec-7-enoyl-sn-glycerol 3-phosphate + H2O => Glycerol 3-phosphate + 2 H+ + tetradecenoate (n-C14:1) in the cytosol. Lysophospholipase L2 (2-acylglycerophosphotidate, n-C14:1) (EC 3.1.1.5), encoded by ECO111_4653.
- 2-hexadecanoyl-sn-glycerol 3-phosphate + H2O => Glycerol 3-phosphate + 2 H+ + Hexadecanoate (n-C16:0) in the cytosol. Lysophospholipase L2 (2-acylglycerophosphotidate, n-C16:0) (EC 3.1.1.5), encoded by ECO111_4653.
- 2-hexadec-9-enoyl-sn-glycerol 3-phosphate + H2O => Glycerol 3-phosphate + 2 H+ + Hexadecenoate (n-C16:1) in the cytosol. Lysophospholipase L2 (2-acylglycerophosphotidate, n-C16:1), encoded by ECO111_4653.
- 2-octadecanoyl-sn-glycerol 3-phosphate + H2O => Glycerol 3-phosphate + 2 H+ + octadecanoate (n-C18:0) in the cytosol. Lysophospholipase L2 (2-acylglycerophosphotidate, n-C18:0) (EC 3.1.1.5), encoded by ECO111_4653.
- 2-octadec-11-enoyl-sn-glycerol 3-phosphate + H2O => Glycerol 3-phosphate + 2 H+ + octadecenoate (n-C18:1) in the cytosol. Lysophospholipase L2 (2-acylglycerophosphotidate, n-C18:1), encoded by ECO111_4653.
- 2-Acyl-sn-glycero-3-phosphoethanolamine (n-C12:0) + H2O => Dodecanoate (n-C12:0) + sn-Glycero-3-phosphoethanolamine + H+ in the cytosol. Lysophospholipase L2 (2-acylglycerophosphoethanolamine, n-C12:0), encoded by ECO111_4653.
- 2-Acyl-sn-glycero-3-phosphoethanolamine (n-C14:0) + H2O => sn-Glycero-3-phosphoethanolamine + H+ + tetradecanoate (n-C14:0) in the cytosol. Lysophospholipase L2 (2-acylglycerophosphoethanolamine, n-C14:0), encoded by ECO111_4653.
- 2-Acyl-sn-glycero-3-phosphoethanolamine (n-C14:1) + H2O => sn-Glycero-3-phosphoethanolamine + H+ + tetradecenoate (n-C14:1) in the cytosol. Lysophospholipase L2 (2-acylglycerophosphoethanolamine, n-C14:1), encoded by ECO111_4653.
- 2-Acyl-sn-glycero-3-phosphoethanolamine (n-C16:0) + H2O => sn-Glycero-3-phosphoethanolamine + H+ + Hexadecanoate (n-C16:0) in the cytosol. Lysophospholipase L2 (2-acylglycerophosphoethanolamine, n-C16:0) (EC 3.1.1.5), encoded by ECO111_4653.
- 2-Acyl-sn-glycero-3-phosphoethanolamine (n-C16:1) + H2O => sn-Glycero-3-phosphoethanolamine + H+ + Hexadecenoate (n-C16:1) in the cytosol. Lysophospholipase L2 (2-acylglycerophosphoethanolamine, n-C16:1), encoded by ECO111_4653.
- 2-Acyl-sn-glycero-3-phosphoethanolamine (n-C18:0) + H2O => sn-Glycero-3-phosphoethanolamine + H+ + octadecanoate (n-C18:0) in the cytosol. Lysophospholipase L2 (2-acylglycerophosphoethanolamine, n-C18:0) (EC 3.1.1.5), encoded by ECO111_4653.
- 2-Acyl-sn-glycero-3-phosphoethanolamine (n-C18:1) + H2O => sn-Glycero-3-phosphoethanolamine + H+ + octadecenoate (n-C18:1) in the cytosol. Lysophospholipase L2 (2-acylglycerophosphoethanolamine, n-C18:1), encoded by ECO111_4653.
- 2-Acyl-sn-glycero-3-phosphoglycerol (n-C12:0) + H2O => Dodecanoate (n-C12:0) + Glycerophosphoglycerol + H+ in the cytosol. Lysophospholipase L2 (2-acylglycerophosphoglycerol, n-C12:0), encoded by ECO111_4653.
- 2-Acyl-sn-glycero-3-phosphoglycerol (n-C14:0) + H2O => Glycerophosphoglycerol + H+ + tetradecanoate (n-C14:0) in the cytosol. Lysophospholipase L2 (2-acylglycerophosphoglycerol, n-C14:0), encoded by ECO111_4653.
- 2-Acyl-sn-glycero-3-phosphoglycerol (n-C14:1) + H2O => Glycerophosphoglycerol + H+ + tetradecenoate (n-C14:1) in the cytosol. Lysophospholipase L2 (2-acylglycerophosphoglycerol, n-C14:1), encoded by ECO111_4653.
- 2-Acyl-sn-glycero-3-phosphoglycerol (n-C16:0) + H2O => Glycerophosphoglycerol + H+ + Hexadecanoate (n-C16:0) in the cytosol. Lysophospholipase L2 (2-acylglycerophosphoglycerol, n-C16:0), encoded by ECO111_4653.
- 2-Acyl-sn-glycero-3-phosphoglycerol (n-C16:1) + H2O => Glycerophosphoglycerol + H+ + Hexadecenoate (n-C16:1) in the cytosol. Lysophospholipase L2 (2-acylglycerophosphoglycerol, n-C16:1), encoded by ECO111_4653.
- 2-Acyl-sn-glycero-3-phosphoglycerol (n-C18:0) + H2O => Glycerophosphoglycerol + H+ + octadecanoate (n-C18:0) in the cytosol. Lysophospholipase L2 (2-acylglycerophosphoglycerol, n-C18:0), encoded by ECO111_4653.
- 2-Acyl-sn-glycero-3-phosphoglycerol (n-C18:1) + H2O => Glycerophosphoglycerol + H+ + octadecenoate (n-C18:1) in the cytosol. Lysophospholipase L2 (2-acylglycerophosphoglycerol, n-C18:1), encoded by ECO111_4653.
- H2O + Phosphatidylglycerophosphate (didodecanoyl, n-C12:0) => Phosphatidylglycerol (didodecanoyl, n-C12:0) + Phosphate in the periplasm. phosphatidylglycerol phosphate phosphatase (periplasm, n-C14:0) (EC 3.1.3.27), encoded by ECO111_0448 or ECO111_1659.
- 2 Phosphatidylglycerol (didodecanoyl, n-C12:0) <=> cardiolipin (tetradodecanoyl, n-C12:0) + Glycerol in the periplasm. cardiolipin synthase (periplasmic, n-C12:0), encoded by ECO111_0850 or ECO111_1576.
- cardiolipin (tetradodecanoyl, n-C12:0) + H2O => H+ + 1,2-didodecanoyl-sn-glycerol 3-phosphate + Phosphatidylglycerol (didodecanoyl, n-C12:0) in the periplasm. cardiolipin hydrolase (periplasm, n-C12:0), no gene assigned.
- H2O + 1,2-didodecanoyl-sn-glycerol 3-phosphate => 1,2-Diacyl-sn-glycerol (didodecanoyl, n-C12:0) + Phosphate in the periplasm. Phosphatidate phosphatase (periplasmic, n-C12:0), encoded by ECO111_1659.
- H2O + 1,2-didodecanoyl-sn-glycerol 3-phosphate => 2-dodecanoyl-sn-glycerol 3-phosphate + Dodecanoate (n-C12:0) in the periplasm. Phospholipase A1 (phosphatidate, n-C12:0) (periplasm) (EC 3.1.1.32), encoded by ECO111_4649.
- H2O + 1,2-didodecanoyl-sn-glycerol 3-phosphate => 1-dodecanoyl-sn-glycerol 3-phosphate + Dodecanoate (n-C12:0) + H+ in the periplasm. Phospholipase A2 (phosphatidate, n-C12:0) (periplasm) (EC 3.1.1.4), encoded by ECO111_4649.
- 1-dodecanoyl-sn-glycerol 3-phosphate + H2O => Dodecanoate (n-C12:0) + Glycerol 3-phosphate + H+ in the periplasm. Lysophospholipase L1 (2-acylglycerophosphotidate, n-C12:0) (periplasm) (EC 3.1.1.5), encoded by ECO111_0529.
- H2O + Phosphatidylglycerol (didodecanoyl, n-C12:0) => 2-Acyl-sn-glycero-3-phosphoglycerol (n-C12:0) + Dodecanoate (n-C12:0) + H+ in the periplasm. Phospholipase A1 (phosphatidylglycerol, n-C12:0) (periplasm), encoded by ECO111_4649.
- H2O + Phosphatidylglycerol (didodecanoyl, n-C12:0) => 1-Acyl-sn-glycero-3-phosphoglycerol (n-C12:0) + Dodecanoate (n-C12:0) + H+ in the periplasm. Phospholipase A2 (phosphatidylglycerol, n-C12:0) (periplasm), encoded by ECO111_4649.
- 1-Acyl-sn-glycero-3-phosphoglycerol (n-C12:0) + H2O => Dodecanoate (n-C12:0) + Glycerophosphoglycerol + H+ in the periplasm. Lysophospholipase L1 (2-acylglycerophosphoglycerol, n-C12:0) (periplasm), encoded by ECO111_0529.
- Glycerophosphoglycerol + H2O => Glycerol 3-phosphate + Glycerol + H+ in the periplasm. Glycerophosphodiester phosphodiesterase (Glycerophosphoglycerol) (EC 3.1.4.46), encoded by ECO111_2991.
- 2 Phosphatidylglycerol (ditetradecanoyl, n-C14:0) <=> cardiolipin (tetratetradecanoyl, n-C14:0) + Glycerol in the periplasm. cardiolipin synthase (periplasmic, n-C14:0), encoded by ECO111_1576 or ECO111_0850.
- cardiolipin (tetratetradecanoyl, n-C14:0) + H2O => H+ + 1,2-ditetradecanoyl-sn-glycerol 3-phosphate + Phosphatidylglycerol (ditetradecanoyl, n-C14:0) in the periplasm. cardiolipin hydrolase (periplasm, n-C14:0), no gene assigned.
- H2O + 1,2-ditetradecanoyl-sn-glycerol 3-phosphate => 1,2-Diacyl-sn-glycerol (ditetradecanoyl, n-C14:0) + Phosphate in the periplasm. Phosphatidate phosphatase (periplasmic, n-C14:0), encoded by ECO111_1659.
- H2O + 1,2-ditetradecanoyl-sn-glycerol 3-phosphate => 2-tetradecanoyl-sn-glycerol 3-phosphate + tetradecanoate (n-C14:0) in the periplasm. Phospholipase A1 (phosphatidate, n-C14:0) (periplasm) (EC 3.1.1.32), encoded by ECO111_4649.
- H2O + 1,2-ditetradecanoyl-sn-glycerol 3-phosphate => 1-tetradecanoyl-sn-glycerol 3-phosphate + H+ + tetradecanoate (n-C14:0) in the periplasm. Phospholipase A2 (phosphatidate, n-C14:0) (periplasm) (EC 3.1.1.4), encoded by ECO111_4649.
- 1-tetradecanoyl-sn-glycerol 3-phosphate + H2O => Glycerol 3-phosphate + H+ + tetradecanoate (n-C14:0) in the periplasm. Lysophospholipase L1 (2-acylglycerophosphotidate, n-C14:0) (periplasm) (EC 3.1.1.5), encoded by ECO111_0529.
- H2O + Phosphatidylglycerol (ditetradecanoyl, n-C14:0) => 2-Acyl-sn-glycero-3-phosphoglycerol (n-C14:0) + H+ + tetradecanoate (n-C14:0) in the periplasm. Phospholipase A1 (phosphatidylglycerol, n-C14:0) (periplasm), encoded by ECO111_4649.
- H2O + Phosphatidylglycerol (ditetradecanoyl, n-C14:0) => 1-Acyl-sn-glycero-3-phosphoglycerol (n-C14:0) + H+ + tetradecanoate (n-C14:0) in the periplasm. Phospholipase A2 (phosphatidylglycerol, n-C14:0) (periplasm), encoded by ECO111_4649.
- 1-Acyl-sn-glycero-3-phosphoglycerol (n-C14:0) + H2O => Glycerophosphoglycerol + H+ + tetradecanoate (n-C14:0) in the periplasm. Lysophospholipase L1 (2-acylglycerophosphoglycerol, n-C14:0) (periplasm), encoded by ECO111_0529.
- 2 Phosphatidylglycerol (ditetradec-7-enoyl, n-C14:1) <=> cardiolipin (tetratetradec-7-enoyl, n-C14:1) + Glycerol in the periplasm. cardiolipin synthase (periplasmic, n-C14:1), encoded by ECO111_0850 or ECO111_1576.
- cardiolipin (tetratetradec-7-enoyl, n-C14:1) + H2O => H+ + 1,2-ditetradec-7-enoyl-sn-glycerol 3-phosphate + Phosphatidylglycerol (ditetradec-7-enoyl, n-C14:1) in the periplasm. cardiolipin hydrolase (periplasm, n-C14:1), no gene assigned.
- H2O + 1,2-ditetradec-7-enoyl-sn-glycerol 3-phosphate => 1,2-Diacyl-sn-glycerol (ditetradec-7-enoyl, n-C14:1) + Phosphate in the periplasm. Phosphatidate phosphatase (periplasmic, n-C14:1), encoded by ECO111_1659.
- H2O + 1,2-ditetradec-7-enoyl-sn-glycerol 3-phosphate => 2-tetradec-7-enoyl-sn-glycerol 3-phosphate + tetradecenoate (n-C14:1) in the periplasm. Phospholipase A1 (phosphatidate, n-C14:1) (periplasm) (EC 3.1.1.32), encoded by ECO111_4649.
- H2O + 1,2-ditetradec-7-enoyl-sn-glycerol 3-phosphate => 1-tetradec-7-enoyl-sn-glycerol 3-phosphate + H+ + tetradecenoate (n-C14:1) in the periplasm. Phospholipase A2 (phosphatidate, n-C14:1) (periplasm) (EC 3.1.1.4), encoded by ECO111_4649.
- 1-tetradec-7-enoyl-sn-glycerol 3-phosphate + H2O => Glycerol 3-phosphate + H+ + tetradecenoate (n-C14:1) in the periplasm. Lysophospholipase L1 (2-acylglycerophosphotidate, n-C14:1) (periplasm) (EC 3.1.1.5), encoded by ECO111_0529.
- H2O + Phosphatidylglycerol (ditetradec-7-enoyl, n-C14:1) => 2-Acyl-sn-glycero-3-phosphoglycerol (n-C14:1) + H+ + tetradecenoate (n-C14:1) in the periplasm. Phospholipase A1 (phosphatidylglycerol, n-C14:1) (periplasm), encoded by ECO111_4649.
- H2O + Phosphatidylglycerol (ditetradec-7-enoyl, n-C14:1) => 1-Acyl-sn-glycero-3-phosphoglycerol (n-C14:1) + H+ + tetradecenoate (n-C14:1) in the periplasm. Phospholipase A2 (phosphatidylglycerol, n-C14:1) (periplasm), encoded by ECO111_4649.
- 1-Acyl-sn-glycero-3-phosphoglycerol (n-C14:1) + H2O => Glycerophosphoglycerol + H+ + tetradecenoate (n-C14:1) in the periplasm. Lysophospholipase L1 (2-acylglycerophosphoglycerol, n-C14:1) (periplasm), encoded by ECO111_0529.
- 2 Phosphatidylglycerol (dihexadecanoyl, n-C16:0) <=> cardiolipin (tetrahexadecanoyl, n-C16:0) + Glycerol in the periplasm. cardiolipin synthase (periplasmic, n-C16:0), encoded by ECO111_0850 or ECO111_1576.
- cardiolipin (tetrahexadecanoyl, n-C16:0) + H2O => H+ + 1,2-dihexadecanoyl-sn-glycerol 3-phosphate + Phosphatidylglycerol (dihexadecanoyl, n-C16:0) in the periplasm. cardiolipin hydrolase (periplasm, n-C16:0), no gene assigned.
- H2O + 1,2-dihexadecanoyl-sn-glycerol 3-phosphate => 1,2-Diacyl-sn-glycerol (dihexadecanoyl, n-C16:0) + Phosphate in the periplasm. Phosphatidate phosphatase (periplasmic, n-C16:0) (EC 3.1.3.4), encoded by ECO111_1659.
- H2O + 1,2-dihexadecanoyl-sn-glycerol 3-phosphate => 2-hexadecanoyl-sn-glycerol 3-phosphate + Hexadecanoate (n-C16:0) in the periplasm. Phospholipase A1 (phosphatidate, n-C16:0) (periplasm) (EC 3.1.1.32), encoded by ECO111_4649.
- H2O + 1,2-dihexadecanoyl-sn-glycerol 3-phosphate => 1-hexadecanoyl-sn-glycerol 3-phosphate + H+ + Hexadecanoate (n-C16:0) in the periplasm. Phospholipase A2 (phosphatidate, n-C16:0) (periplasm) (EC 3.1.1.4), encoded by ECO111_4649.
- 1-hexadecanoyl-sn-glycerol 3-phosphate + H2O => Glycerol 3-phosphate + H+ + Hexadecanoate (n-C16:0) in the periplasm. Lysophospholipase L1 (2-acylglycerophosphotidate, n-C16:0) (periplasm) (EC 3.1.1.5), encoded by ECO111_0529.
- applipoprotein + Phosphatidylglycerol (dihexadecanoyl, n-C16:0) => 2-Acyl-sn-glycero-3-phosphoglycerol (n-C16:0) + lipoprotein in the periplasm. apolipoprotein N-acyltransferase (phosphatidylglycerol, periplasm), encoded by ECO111_0687 and ECO111_2146.
- H2O + Phosphatidylglycerol (dihexadecanoyl, n-C16:0) => 2-Acyl-sn-glycero-3-phosphoglycerol (n-C16:0) + H+ + Hexadecanoate (n-C16:0) in the periplasm. Phospholipase A1 (phosphatidylglycerol, n-C16:0) (periplasm), encoded by ECO111_4649.
- H2O + Phosphatidylglycerol (dihexadecanoyl, n-C16:0) => 1-Acyl-sn-glycero-3-phosphoglycerol (n-C16:0) + H+ + Hexadecanoate (n-C16:0) in the periplasm. Phospholipase A2 (phosphatidylglycerol, n-C16:0) (periplasm), encoded by ECO111_4649.
- 1-Acyl-sn-glycero-3-phosphoglycerol (n-C16:0) + H2O => Glycerophosphoglycerol + H+ + Hexadecanoate (n-C16:0) in the periplasm. Lysophospholipase L1 (2-acylglycerophosphoglycerol, n-C16:0) (periplasm), encoded by ECO111_0529.
- 2 Phosphatidylglycerol (dihexadec-9-enoyl, n-C16:1) <=> cardiolipin (tetrahexadec-9-enoyl, n-C16:1) + Glycerol in the periplasm. cardiolipin synthase (periplasmic, n-C16:1), encoded by ECO111_1576 or ECO111_0850.
- cardiolipin (tetrahexadec-9-enoyl, n-C16:1) + H2O => H+ + 1,2-dihexadec-9-enoyl-sn-glycerol 3-phosphate + Phosphatidylglycerol (dihexadec-9-enoyl, n-C16:1) in the periplasm. cardiolipin hydrolase (periplasm, n-C16:1), no gene assigned.
- H2O + 1,2-dihexadec-9-enoyl-sn-glycerol 3-phosphate => 1,2-Diacyl-sn-glycerol (dihexadec-9-enoyl, n-C16:1) + Phosphate in the periplasm. Phosphatidate phosphatase (periplasmic, n-C16:1), encoded by ECO111_1659.
- H2O + 1,2-dihexadec-9-enoyl-sn-glycerol 3-phosphate => 2-hexadec-9-enoyl-sn-glycerol 3-phosphate + Hexadecenoate (n-C16:1) in the periplasm. Phospholipase A1 (phosphatidate, n-C16:1) (periplasm), encoded by ECO111_4649.
- H2O + 1,2-dihexadec-9-enoyl-sn-glycerol 3-phosphate => 1-hexadec-9-enoyl-sn-glycerol 3-phosphate + H+ + Hexadecenoate (n-C16:1) in the periplasm. Phospholipase A2 (phosphatidate, n-C16:1) (periplasm), encoded by ECO111_4649.
- 1-hexadec-9-enoyl-sn-glycerol 3-phosphate + H2O => Glycerol 3-phosphate + H+ + Hexadecenoate (n-C16:1) in the periplasm. Lysophospholipase L1 (2-acylglycerophosphotidate, n-C16:1) (periplasm), encoded by ECO111_0529.
- H2O + Phosphatidylglycerol (dihexadec-9-enoyl, n-C16:1) => 2-Acyl-sn-glycero-3-phosphoglycerol (n-C16:1) + H+ + Hexadecenoate (n-C16:1) in the periplasm. Phospholipase A1 (phosphatidylglycerol, n-C16:1) (periplasm), encoded by ECO111_4649.
- H2O + Phosphatidylglycerol (dihexadec-9-enoyl, n-C16:1) => 1-Acyl-sn-glycero-3-phosphoglycerol (n-C16:1) + H+ + Hexadecenoate (n-C16:1) in the periplasm. Phospholipase A2 (phosphatidylglycerol, n-C16:1) (periplasm), encoded by ECO111_4649.
- 1-Acyl-sn-glycero-3-phosphoglycerol (n-C16:1) + H2O => Glycerophosphoglycerol + H+ + Hexadecenoate (n-C16:1) in the periplasm. Lysophospholipase L1 (2-acylglycerophosphoglycerol, n-C16:1) (periplasm), encoded by ECO111_0529.
- 2 Phosphatidylglycerol (dioctadecanoyl, n-C18:0) <=> cardiolipin (tetraoctadecanoyl, n-C18:0) + Glycerol in the periplasm. cardiolipin synthase (periplasmic, n-C18:0), encoded by ECO111_0850 or ECO111_1576.
- cardiolipin (tetraoctadecanoyl, n-C18:0) + H2O => H+ + 1,2-dioctadecanoyl-sn-glycerol 3-phosphate + Phosphatidylglycerol (dioctadecanoyl, n-C18:0) in the periplasm. cardiolipin hydrolase (periplasm, n-C18:0), no gene assigned.
- H2O + 1,2-dioctadecanoyl-sn-glycerol 3-phosphate => 1,2-Diacyl-sn-glycerol (dioctadecanoyl, n-C18:0) + Phosphate in the periplasm. Phosphatidate phosphatase (periplasmic, n-C18:0), encoded by ECO111_1659.
- H2O + 1,2-dioctadecanoyl-sn-glycerol 3-phosphate => 2-octadecanoyl-sn-glycerol 3-phosphate + octadecanoate (n-C18:0) in the periplasm. Phospholipase A1 (phosphatidate, n-C18:0) (periplasm) (EC 3.1.1.32), encoded by ECO111_4649.
- H2O + 1,2-dioctadecanoyl-sn-glycerol 3-phosphate => 1-octadecanoyl-sn-glycerol 3-phosphate + H+ + octadecanoate (n-C18:0) in the periplasm. Phospholipase A2 (phosphatidate, n-C18:0) (periplasm) (EC 3.1.1.4), encoded by ECO111_4649.
- 1-octadecanoyl-sn-glycerol 3-phosphate + H2O => Glycerol 3-phosphate + H+ + octadecanoate (n-C18:0) in the periplasm. Lysophospholipase L1 (2-acylglycerophosphotidate, n-C18:0) (periplasm) (EC 3.1.1.5), encoded by ECO111_0529.
- H2O + Phosphatidylglycerol (dioctadecanoyl, n-C18:0) => 2-Acyl-sn-glycero-3-phosphoglycerol (n-C18:0) + H+ + octadecanoate (n-C18:0) in the periplasm. Phospholipase A1 (phosphatidylglycerol, n-C18:0) (periplasm), encoded by ECO111_4649.
- H2O + Phosphatidylglycerol (dioctadecanoyl, n-C18:0) => 1-Acyl-sn-glycero-3-phosphoglycerol (n-C18:0) + H+ + octadecanoate (n-C18:0) in the periplasm. Phospholipase A2 (phosphatidylglycerol, n-C18:0) (periplasm), encoded by ECO111_4649.
- 1-Acyl-sn-glycero-3-phosphoglycerol (n-C18:0) + H2O => Glycerophosphoglycerol + H+ + octadecanoate (n-C18:0) in the periplasm. Lysophospholipase L1 (2-acylglycerophosphoglycerol, n-C18:0) (periplasm), encoded by ECO111_0529.
- 2 Phosphatidylglycerol (dioctadec-11-enoyl, n-C18:1) <=> cardiolipin (tetraoctadec-11-enoyl, n-C18:1) + Glycerol in the periplasm. cardiolipin synthase (periplasmic, n-C18:1), encoded by ECO111_0850 or ECO111_1576.
- cardiolipin (tetraoctadec-11-enoyl, n-C18:1) + H2O => H+ + 1,2-dioctadec-11-enoyl-sn-glycerol 3-phosphate + Phosphatidylglycerol (dioctadec-11-enoyl, n-C18:1) in the periplasm. cardiolipin hydrolase (periplasm, n-C18:1), no gene assigned.
- H2O + 1,2-dioctadec-11-enoyl-sn-glycerol 3-phosphate => 1,2-Diacyl-sn-glycerol (dioctadec-11-enoyl, n-C18:1) + Phosphate in the periplasm. Phosphatidate phosphatase (periplasmic, n-C18:1), encoded by ECO111_1659.
- H2O + 1,2-dioctadec-11-enoyl-sn-glycerol 3-phosphate => 2-octadec-11-enoyl-sn-glycerol 3-phosphate + octadecenoate (n-C18:1) in the periplasm. Phospholipase A1 (phosphatidate, n-C18:1) (periplasm), encoded by ECO111_4649.
- H2O + 1,2-dioctadec-11-enoyl-sn-glycerol 3-phosphate => 1-octadec-11-enoyl-sn-glycerol 3-phosphate + H+ + octadecenoate (n-C18:1) in the periplasm. Phospholipase A2 (phosphatidate, n-C18:1) (periplasm), encoded by ECO111_4649.
- 1-octadec-11-enoyl-sn-glycerol 3-phosphate + H2O => Glycerol 3-phosphate + H+ + octadecenoate (n-C18:1) in the periplasm. Lysophospholipase L1 (2-acylglycerophosphotidate, n-C18:1) (periplasm), encoded by ECO111_0529.
- H2O + Phosphatidylglycerol (dioctadec-11-enoyl, n-C18:1) => 2-Acyl-sn-glycero-3-phosphoglycerol (n-C18:1) + H+ + octadecenoate (n-C18:1) in the periplasm. Phospholipase A1 (phosphatidylglycerol, n-C18:1) (periplasm), encoded by ECO111_4649.
- H2O + Phosphatidylglycerol (dioctadec-11-enoyl, n-C18:1) => 1-Acyl-sn-glycero-3-phosphoglycerol (n-C18:1) + H+ + octadecenoate (n-C18:1) in the periplasm. Phospholipase A2 (phosphatidylglycerol, n-C18:1) (periplasm), encoded by ECO111_4649.
- 1-Acyl-sn-glycero-3-phosphoglycerol (n-C18:1) + H2O => Glycerophosphoglycerol + H+ + octadecenoate (n-C18:1) in the periplasm. Lysophospholipase L1 (2-acylglycerophosphoglycerol, n-C18:1) (periplasm), encoded by ECO111_0529.
- H2O + Phosphatidylglycerophosphate (ditetradecanoyl, n-C14:0) => Phosphatidylglycerol (ditetradecanoyl, n-C14:0) + Phosphate in the periplasm. phosphatidylglycerol phosphate phosphatase (periplasm, n-C14:0), encoded by ECO111_0448 or ECO111_1659.
- H2O + Phosphatidylglycerophosphate (ditetradec-7-enoyl, n-C14:1) => Phosphatidylglycerol (ditetradec-7-enoyl, n-C14:1) + Phosphate in the periplasm. phosphatidylglycerol phosphate phosphatase (periplasm, n-C14:1), encoded by ECO111_0448 or ECO111_1659.
- H2O + Phosphatidylglycerophosphate (dihexadecanoyl, n-C16:0) => Phosphatidylglycerol (dihexadecanoyl, n-C16:0) + Phosphate in the periplasm. phosphatidylglycerol phosphate phosphatase (periplasm, n-C16:0) (EC 3.1.3.27), encoded by ECO111_0448 or ECO111_1659.
- H2O + Phosphatidylglycerophosphate (dihexadec-9-enoyl, n-C16:1) => Phosphatidylglycerol (dihexadec-9-enoyl, n-C16:1) + Phosphate in the periplasm. phosphatidylglycerol phosphate phosphatase (periplasm, n-C16:1) (EC 3.1.3.27), encoded by ECO111_0448 or ECO111_1659.
- H2O + Phosphatidylglycerophosphate (dioctadecanoyl, n-C18:0) => Phosphatidylglycerol (dioctadecanoyl, n-C18:0) + Phosphate in the periplasm. phosphatidylglycerol phosphate phosphatase (periplasm, n-C18:0) (EC 3.1.3.27), encoded by ECO111_0448 or ECO111_1659.
- H2O + Phosphatidylglycerophosphate (dioctadec-11-enoyl, n-C18:1) => Phosphatidylglycerol (dioctadec-11-enoyl, n-C18:1) + Phosphate in the periplasm. phosphatidylglycerol phosphate phosphatase (periplasm, n-C18:1) (EC 3.1.3.27), encoded by ECO111_0448 or ECO111_1659.
- H2O + phosphatidylethanolamine (didodecanoyl, n-C12:0) => 2-Acyl-sn-glycero-3-phosphoethanolamine (n-C12:0) + Dodecanoate (n-C12:0) + H+ in the periplasm. Phospholipase A1 (phosphatidylethanolamine, n-C12:0) (periplasm), encoded by ECO111_4649.
- H2O + phosphatidylethanolamine (ditetradecanoyl, n-C14:0) => 2-Acyl-sn-glycero-3-phosphoethanolamine (n-C14:0) + H+ + tetradecanoate (n-C14:0) in the periplasm. Phospholipase A1 (phosphatidylethanolamine, n-C14:0) (periplasm), encoded by ECO111_4649.
- H2O + phosphatidylethanolamine (ditetradec-7-enoyl, n-C14:1) => 2-Acyl-sn-glycero-3-phosphoethanolamine (n-C14:1) + H+ + tetradecenoate (n-C14:1) in the periplasm. Phospholipase A1 (phosphatidylethanolamine, n-C14:1) (periplasm), encoded by ECO111_4649.
- H2O + phosphatidylethanolamine (dihexadecanoyl, n-C16:0) => 2-Acyl-sn-glycero-3-phosphoethanolamine (n-C16:0) + H+ + Hexadecanoate (n-C16:0) in the periplasm. Phospholipase A1 (phosphatidylethanolamine, n-C16:0) (periplasm) (EC 3.1.1.32), encoded by ECO111_4649.
- H2O + phosphatidylethanolamine (dihexadec-9enoyl, n-C16:1) => 2-Acyl-sn-glycero-3-phosphoethanolamine (n-C16:1) + H+ + Hexadecenoate (n-C16:1) in the periplasm. Phospholipase A1 (phosphatidylethanolamine, n-C16:1) (periplasm), encoded by ECO111_4649.
- H2O + phosphatidylethanolamine (dioctadecanoyl, n-C18:0) => 2-Acyl-sn-glycero-3-phosphoethanolamine (n-C18:0) + H+ + octadecanoate (n-C18:0) in the periplasm. Phospholipase A1 (phosphatidylethanolamine, n-C18:0) (periplasm) (EC 3.1.1.32), encoded by ECO111_4649.
- H2O + phosphatidylethanolamine (dioctadec-11-enoyl, n-C18:1) => 2-Acyl-sn-glycero-3-phosphoethanolamine (n-C18:1) + H+ + octadecenoate (n-C18:1) in the periplasm. Phospholipase A1 (phosphatidylethanolamine, n-C18:1) (periplasm), encoded by ECO111_4649.
- H2O + phosphatidylethanolamine (didodecanoyl, n-C12:0) => 1-Acyl-sn-glycero-3-phosphoethanolamine (n-C12:0) + Dodecanoate (n-C12:0) + H+ in the periplasm. Phospholipase A2 (phosphatidylethanolamine, n-C12:0) (periplasm), encoded by ECO111_4649.
- 1-Acyl-sn-glycero-3-phosphoethanolamine (n-C12:0) + H2O => Dodecanoate (n-C12:0) + sn-Glycero-3-phosphoethanolamine + H+ in the periplasm. Lysophospholipase L1 (2-acylglycerophosphoethanolamine, n-C12:0) (periplasm), encoded by ECO111_0529.
- sn-Glycero-3-phosphoethanolamine + H2O => Ethanolamine + Glycerol 3-phosphate + H+ in the periplasm. Glycerophosphodiester phosphodiesterase (Glycerophosphoethanolamine) (EC 3.1.4.2, 3.1.4.46), encoded by ECO111_2991.
- H2O + phosphatidylethanolamine (ditetradecanoyl, n-C14:0) => 1-Acyl-sn-glycero-3-phosphoethanolamine (n-C14:0) + H+ + tetradecanoate (n-C14:0) in the periplasm. Phospholipase A2 (phosphatidylethanolamine, n-C14:0) (periplasm), encoded by ECO111_4649.
- 1-Acyl-sn-glycero-3-phosphoethanolamine (n-C14:0) + H2O => sn-Glycero-3-phosphoethanolamine + H+ + tetradecanoate (n-C14:0) in the periplasm. Lysophospholipase L1 (2-acylglycerophosphoethanolamine, n-C14:0) (periplasm), encoded by ECO111_0529.
- H2O + phosphatidylethanolamine (ditetradec-7-enoyl, n-C14:1) => 1-Acyl-sn-glycero-3-phosphoethanolamine (n-C14:1) + H+ + tetradecenoate (n-C14:1) in the periplasm. Phospholipase A2 (phosphatidylethanolamine, n-C14:1) (periplasm), encoded by ECO111_4649.
- 1-Acyl-sn-glycero-3-phosphoethanolamine (n-C14:1) + H2O => sn-Glycero-3-phosphoethanolamine + H+ + tetradecenoate (n-C14:1) in the periplasm. Lysophospholipase L1 (2-acylglycerophosphoethanolamine, n-C14:1) (periplasm), encoded by ECO111_0529.
- H2O + phosphatidylethanolamine (dihexadecanoyl, n-C16:0) => 1-Acyl-sn-glycero-3-phosphoethanolamine (n-C16:0) + H+ + Hexadecanoate (n-C16:0) in the periplasm. Phospholipase A2 (phosphatidylethanolamine, n-C16:0) (periplasm), encoded by ECO111_4649.
- 1-Acyl-sn-glycero-3-phosphoethanolamine (n-C16:0) + H2O => sn-Glycero-3-phosphoethanolamine + H+ + Hexadecanoate (n-C16:0) in the periplasm. Lysophospholipase L1 (2-acylglycerophosphoethanolamine, n-C16:0) (periplasm), encoded by ECO111_0529.
- H2O + phosphatidylethanolamine (dihexadec-9enoyl, n-C16:1) => 1-Acyl-sn-glycero-3-phosphoethanolamine (n-C16:1) + H+ + Hexadecenoate (n-C16:1) in the periplasm. Phospholipase A2 (phosphatidylethanolamine, n-C16:1) (periplasm), encoded by ECO111_4649.
- 1-Acyl-sn-glycero-3-phosphoethanolamine (n-C16:1) + H2O => sn-Glycero-3-phosphoethanolamine + H+ + Hexadecenoate (n-C16:1) in the periplasm. Lysophospholipase L1 (2-acylglycerophosphoethanolamine, n-C16:1) (periplasm), encoded by ECO111_0529.
- H2O + phosphatidylethanolamine (dioctadecanoyl, n-C18:0) => 1-Acyl-sn-glycero-3-phosphoethanolamine (n-C18:0) + H+ + octadecanoate (n-C18:0) in the periplasm. Phospholipase A2 (phosphatidylethanolamine, n-C18:0) (periplasm), encoded by ECO111_4649.
- 1-Acyl-sn-glycero-3-phosphoethanolamine (n-C18:0) + H2O => sn-Glycero-3-phosphoethanolamine + H+ + octadecanoate (n-C18:0) in the periplasm. Lysophospholipase L1 (2-acylglycerophosphoethanolamine, n-C18:0) (periplasm), encoded by ECO111_0529.
- H2O + phosphatidylethanolamine (dioctadec-11-enoyl, n-C18:1) => 1-Acyl-sn-glycero-3-phosphoethanolamine (n-C18:1) + H+ + octadecenoate (n-C18:1) in the periplasm. Phospholipase A2 (phosphatidylethanolamine, n-C18:1) (periplasm), encoded by ECO111_4649.
- 1-Acyl-sn-glycero-3-phosphoethanolamine (n-C18:1) + H2O => sn-Glycero-3-phosphoethanolamine + H+ + octadecenoate (n-C18:1) in the periplasm. Lysophospholipase L1 (2-acylglycerophosphoethanolamine, n-C18:1) (periplasm), encoded by ECO111_0529.

Subsystem: Glycerophospholipid metabolism